C_beijerinckii_791 (DriesClose/Validation-PaRMMoSaHN): curacin A biosynthesis
Organism: an organism or community that the file does not name
3 reactions and 2 genes.

- H+ + Malonyl-CoA => CO2 + Acetyl-CoA in the cytosol. malonyl-CoA carboxy-lyase (acetyl-CoA-forming) (EC 4.1.1.9), encoded by HFBJIN_05830 or HFBJIN_20365. KEGG R00233; MetaNetX MNXR101412.
- Methylmalonyl-CoA => CO2 + Propionyl-CoA in the cytosol. Methylmalonyl-CoA carboxy-lyase (EC 4.1.1.9), encoded by HFBJIN_05830 or HFBJIN_20365. KEGG R05373; MetaNetX MNXR109524.
- H+ + L-methylmalonyl-CoA => CO2 + Propionyl-CoA in the cytosol. methylmalonyl-CoA carboxy-lyase (EC 4.1.1.9), encoded by HFBJIN_05830 or HFBJIN_20365.